Phenylalanine, tyrosine and tryptophan biosynthesis in Helicobacter pylori HPAG1
Subsystem of 357544.13 (emmamglass/PATHGENN), a genome-scale metabolic model of Helicobacter pylori HPAG1. It holds 18 reactions and 20 genes.
The model file names no subsystems; reactions are grouped by the subsystem or pathway that their identifiers have in BiGG, VMH, KEGG or MetaCyc, so a group may be only a fragment of its pathway.
Identifiers like lri:NCTC12151_00836 are KEGG genes, often of other species, which seem to stand in for this genome's matching genes.

- Pretyrosine + H+ => L-Phenylalanine + H2O + CO2 in the cytosol. L-Arogenate hydro-lyase (decarboxylating) (EC 4.2.1.51, 4.2.1.91), encoded by lri:NCTC12151_00836 or ipo:Ilyop_1568.
- Shikimate + ATP <=> ADP + H+ + 3-phosphoshikimate in the cytosol. ATP:shikimate 3-phosphotransferase (EC 2.7.1.71), encoded by hpa:HPAG1_0155.
- 3-phosphoshikimate + Phosphoenolpyruvate => Phosphate + 5-O--1-Carboxyvinyl-3-phosphoshikimate in the cytosol. 3-Phosphoshikimate 1-Carboxyvinyltransferase (EC 2.5.1.19), encoded by hpa:HPAG1_0991 or rar:RIA_1481.
- 5-O--1-Carboxyvinyl-3-phosphoshikimate => Phosphate + Chorismate in the cytosol. Chorismate Synthase (EC 4.2.3.5), encoded by hpa:HPAG1_0648.
- Chorismate => Prephenate in the cytosol. Chorismate Mutase (EC 5.4.99.5), encoded by hpa:HPAG1_0293.
- Prephenate + H+ => Phenylpyruvate + H2O + CO2 in the cytosol. Prephenate Dehydratase (EC 4.2.1.51, 4.2.1.91), encoded by lri:NCTC12151_00836 or ipo:Ilyop_1568.
- NAD + Prephenate => NADH + CO2 + p-hydroxyphenylpyruvate in the cytosol. Prephenate Dehydrogenase (EC 1.3.1.12), encoded by hpa:HPAG1_1326.
- L-Glutamine + Chorismate => Anthranilate + Pyruvate + L-Glutamate + H+ in the cytosol. ANS (EC 4.1.3.27), encoded by hpa:HPAG1_1230 or hpa:HPAG1_1231.
- Anthranilate + PRPP => N-5-phosphoribosyl-anthranilate + PPi + H+ in the cytosol. ANPRT (EC 2.4.2.18), encoded by daa:AKL17_1428 or hpa:HPAG1_1232.
- N-5-phosphoribosyl-anthranilate <=> 1-(2-carboxyphenylamino)-1-deoxyribulose 5-phosphate in the cytosol. Pra Isomerase (EC 5.3.1.24), encoded by hpa:HPAG1_1233.
- 1-(2-carboxyphenylamino)-1-deoxyribulose 5-phosphate + H+ => CO2 + Indoleglycerol phosphate + H2O in the cytosol. 1-(2-Carboxyphenylamino)-1-deoxy-D-ribulose-5-phosphate (EC 4.1.1.48), encoded by hpa:HPAG1_0278 or hpa:HPAG1_1233.
- Indoleglycerol phosphate <=> indol + Glyceraldehyde3-phosphate in the cytosol. (1S,2R)-1-C-(Indol-3-Yl)Glycerol 3-Phosphate D-Glyceraldehyde-3-Phosphate-Lyase (EC 4.1.2.8, 4.2.1.20), encoded by hpa:HPAG1_1235 or hpa:HPAG1_1234.
- L-Serine + indol => L-Tryptophan + H2O in the cytosol. L-Serine hydro-lyase (adding indoleglycerol-phosphate) (EC 4.2.1.122, 4.2.1.20), encoded by hpa:HPAG1_1235 or hpa:HPAG1_1234.
- NH3 + Chorismate => H2O + Pyruvate + H+ + Anthranilate in the cytosol. Chorismate Pyruvate-Lyase (Amino-Accepting; Anthranilate-Forming) (EC 4.1.3.27), encoded by hpa:HPAG1_1230 or hpa:HPAG1_1231.
- NADP + Shikimate <=> NADPH + H+ + 3-Dehydroshikimate in the cytosol. Shikimate 5-Dehydrogenase (EC 1.1.1.25, 1.1.1.282), encoded by hpa:HPAG1_1192.
- 5-Dehydroquinate <=> 3-Dehydroshikimate + H2O in the cytosol. 3-DEHYDROQUINATE-DEHYDRATASE-RXN (EC 4.2.1.10), encoded by hpy:HP1038.
- H2O + Phosphoenolpyruvate + D-Erythrose4-phosphate => Phosphate + DAHP in the cytosol. Dahpsyn-Rxn.N (EC 2.5.1.54, 4.1.2.15), encoded by hpa:HPAG1_0132.
- DAHP => Phosphate + 5-Dehydroquinate in the cytosol. 3-Dehydroquinate-Synthase-Rxn.D (EC 4.2.3.4), encoded by hpa:HPAG1_0285.